A KEGG organism pathway
Organism: Halobacterium salinarum NRC-34001 (Prokaryotes > Archaea > Methanobacteriota > Halobacterium)
The steps and any description are KEGG's general ones. This genome's genes are matched to them by orthology.

Reaction sequence 1 (genes listed for only part of it)
Step 1: L-Arginine => Agmatine. L-Arginine <=> Agmatine + CO2 (R00566, EC 4.1.1.19). Catalysed by arginine decarboxylase: LJ422_08045.
Step 2: Agmatine => Putrescine. Agmatine + H2O <=> Putrescine + Urea (R01157, EC 3.5.3.11). Catalysed by agmatinase: speB (LJ422_07115).
Step 3: New starting compound: S-Adenosyl-L-methionine => S-Adenosylmethioninamine. Reaction R00178. No gene is listed for this step.
Step 4: S-Adenosylmethioninamine + Putrescine => Spermidine. Reaction R01920. No gene is listed for this step.

Further reactions
- N4-Acetylaminobutanal => 4-Acetamidobutanoate. N4-Acetylaminobutanal + NAD+ + H2O <=> 4-Acetamidobutanoate + NADH + H+ (R05050, EC 1.2.1.3). Catalysed by aldehyde dehydrogenase (NAD+): LJ422_03185, LJ422_10175.
- L-Proline => (S)-1-Pyrroline-5-carboxylate. L-Proline + Quinone <=> (S)-1-Pyrroline-5-carboxylate + Hydroquinone (R01253, EC 1.5.5.2). Catalysed by proline dehydrogenase: LJ422_08520.
- 4-Aminobutyraldehyde => 4-Aminobutanoate. 4-Aminobutyraldehyde + NADP+ + H2O <=> 4-Aminobutanoate + NADPH + H+ (R01986, EC 1.2.1.3). Catalysed by aldehyde dehydrogenase (NAD+): LJ422_03185, LJ422_10175.
- 4-Aminobutyraldehyde => 4-Aminobutanoate. 4-Aminobutyraldehyde + NAD+ + H2O <=> 4-Aminobutanoate + NADH + H+ (R02549, EC 1.2.1.3). Catalysed by aldehyde dehydrogenase (NAD+): LJ422_03185, LJ422_10175.
- Creatinine <=> Creatine. Creatinine + H2O <=> Creatine (R01884, EC 3.5.2.10). Catalysed by creatinine amidohydrolase: LJ422_00580, LJ422_07125.
- L-erythro-4-Hydroxyglutamate => (4R)-4-Hydroxy-2-oxoglutarate. L-erythro-4-Hydroxyglutamate + 2-Oxoglutarate <=> (4R)-4-Hydroxy-2-oxoglutarate + L-Glutamate (R05052, EC 2.6.1.1). Catalysed by aspartate aminotransferase: LJ422_02100, LJ422_02635.

This pathway is Arginine and proline metabolism - Halobacterium salinarum NRC-34001.
KEGG pathway hanr00330
Class: Metabolism > Amino acid metabolism
